1302.322 (emmamglass/ProbioticsAndWomensHealth): Exchange and demand reactions
Organism: Streptococcus gordonii
50 reactions.

Boundary reactions, extracellular, both ways: L-Leucine; Na+; Mn2+; L-Phenylalanine; L-Tryptophan; Thiamin; L-Proline; Citrate; PAN; Thyminose; Oxaloacetate; Ca2+; L-Valine; Pyridoxol; Phosphate; L-Methionine; Nicotinamide; L-Asparagine; BIOT; Adenosine; D-Fructose; Co2+; Tetrathionate; Folate; Citrulline; Cl-; Riboflavin; Deoxycytidine; Mg; Fe2+; K+; H+; H2O; Sulfite; methymenaquinol 7; L-Alanine; L-Arginine; L-Aspartate; L-Cysteine; L-Glutamine; L-Glutamate; Glycine; L-Histidine; L-Isoleucine; L-Lysine; L-Serine; L-Threonine; L-Tyrosine; D-Glucose.
Boundary reactions, cytosol, leaves the system: Biomass.